One subsystem of bin4.mdl (vicru93/Community-scale-metabolic-modelling-in-AD), a genome-scale metabolic model of an organism or community that the file does not name: 6 reactions and 4 genes.
The model file names no subsystems; reactions are grouped by the subsystem or pathway that their identifiers have in BiGG, VMH, KEGG or MetaCyc, so a group may be only a fragment of its pathway.

1. acyl-[acyl-carrier-protein] synthetase  (n-C16:1), EC 6.2.1.20
   ATP + ACP + hexadecenoate → PPi + AMP + 2 H+ + Hexadecenoyl-ACP  (cytosol)
   Genes: bin4_IDBA_re-assembly_contigs.fa_assembly.RAST.CDS.286 or (bin4_IDBA_re-assembly_contigs.fa_assembly.RAST.CDS.371 and bin4_IDBA_re-assembly_contigs.fa_assembly.RAST.CDS.371_mRNA)

2. palmitate-[acyl-carrier-protein] ligase, EC 6.2.1.20
   ATP + Palmitate + ACP → PPi + AMP + 2 H+ + Palmitoyl-ACP  (cytosol)
   Genes: bin4_IDBA_re-assembly_contigs.fa_assembly.RAST.CDS.286

3. acyl-[acyl-carrier-protein] synthetase  (n-C8:0), EC 6.2.1.20, 6.2.1.47
   ATP + octanoate + ACP → PPi + AMP + H+ + Octanoyl-ACP  (cytosol)
   Genes: bin4_IDBA_re-assembly_contigs.fa_assembly.RAST.CDS.286

4. laurate-[acyl-carrier-protein] ligase, EC 6.2.1.20
   ATP + ddca + ACP → PPi + AMP + H+ + Dodecanoyl-ACP  (cytosol)
   Genes: bin4_IDBA_re-assembly_contigs.fa_assembly.RAST.CDS.371 and bin4_IDBA_re-assembly_contigs.fa_assembly.RAST.CDS.371_mRNA and bin4_IDBA_re-assembly_contigs.fa_assembly.RAST.CDS.286

5. acyl-[acyl-carrier-protein] synthetase  (n-C14:1), EC 6.2.1.20
   ATP + ACP + tetradecenoate → PPi + AMP + 2 H+ + Tetradecenoyl-ACP  (cytosol)
   Genes: bin4_IDBA_re-assembly_contigs.fa_assembly.RAST.CDS.371 and bin4_IDBA_re-assembly_contigs.fa_assembly.RAST.CDS.371_mRNA

6. enoyl-[acyl-carrier-protein] reductase (NADH) (n-C18:0), EC 1.3.1.9
   NADH + H+ + trans-octadec-2-enoyl-[acyl-carrier protein] ⇌ NAD + Octadecanoyl-ACP  (cytosol)
   Genes: bin4_IDBA_re-assembly_contigs.fa_assembly.RAST.CDS.625

Subsystem: Cell Envelope Biosynthesis